# Riboflavin metabolism - Streptococcus pyogenes MGAS315 (serotype M3)
KEGG pathway spg00740
Organism: Streptococcus pyogenes MGAS315 (serotype M3) (Prokaryotes > Bacteria > Bacilli > Streptococcus)
Genes are placed on KEGG's reference pathway by orthology. The organism may not use every step.
Class: Metabolism > Metabolism of cofactors and vitamins

## Reactions
5-Amino-6-(5'-phospho-D-ribitylamino)uracil => 5-Amino-6-(1-D-ribitylamino)uracil. 5-Amino-6-(5'-phospho-D-ribitylamino)uracil + H2O <=> 5-Amino-6-(1-D-ribitylamino)uracil + Orthophosphate (R07280, EC 3.1.3.104). Catalysed by 5-amino-6-(5-phospho-D-ribitylamino)uracil phosphatase: SpyM3_1510.
Riboflavin => FMN. ATP + Riboflavin <=> ADP + FMN (R00549, EC 2.7.1.26). Catalysed by riboflavin kinase / FMN adenylyltransferase: mreA (SpyM3_0886).
FMN => FAD. ATP + FMN <=> Diphosphate + FAD (R00161, EC 2.7.7.2). Catalysed by riboflavin kinase / FMN adenylyltransferase: mreA.
FMN => Riboflavin. FMN + H2O <=> Riboflavin + Orthophosphate (R00548, EC 3.1.3.2). Catalysed by acid phosphatase (class B): SpyM3_0773.
Dimethylallyl diphosphate => Dimethylallyl phosphate. Dimethylallyl diphosphate + H2O <=> Dimethylallyl phosphate + Orthophosphate (R12896, EC 3.6.1.-). Catalysed by ADP-ribose diphosphatase: SpyM3_0313.
